Biosynthesis of siderophore group nonribosomal peptides in Natronococcus occultus SP4
Subsystem of Path2Models BMID000000142326, a genome-scale metabolic model of Natronococcus occultus SP4. It holds 1 reaction and 1 gene.
The model assigns no subsystems; reactions are grouped by the KEGG pathway of their KEGG reaction, so a group may be only a fragment of its pathway. Arrows are two-way because the pipeline did not curate directions.

reaction | equation | compartment | EC | gene rule | PMID
chorismate hydroxymutase | chorismate(2-) <-> isochorismate(2-) | intracellular | 5.4.4.2, 5.4.99.6 | NATOC_RS08020 | -